Pathway: Tryptophan metabolism - Rickettsia typhi TH1527
KEGG pathway rtt00380
Organism: Rickettsia typhi TH1527 (Prokaryotes > Bacteria > Alphaproteobacteria > Rickettsia)
Genes are placed on KEGG's reference pathway by orthology. The organism may not use every step.
Class: Metabolism > Amino acid metabolism

Reactions
  2-Oxoadipate => Glutaryl-CoA. 2-Oxoadipate + CoA + NAD+ <=> Glutaryl-CoA + CO2 + NADH + H+ (R01933, EC 1.2.1.-). Catalysed by dihydrolipoyl dehydrogenase: RTTH1527_03810, RTTH1527_02195; 2-oxoglutarate dehydrogenase E2 component (dihydrolipoamide succinyltransferase): RTTH1527_00825.
  Crotonoyl-CoA => (S)-3-Hydroxybutanoyl-CoA. (S)-3-Hydroxybutanoyl-CoA <=> Crotonoyl-CoA + H2O (R03026, EC 4.2.1.17). Catalysed by 3-hydroxyacyl-CoA dehydrogenase / enoyl-CoA hydratase / 3-hydroxybutyryl-CoA epimerase: RTTH1527_02640.
  (S)-3-Hydroxybutanoyl-CoA => Acetoacetyl-CoA. (S)-3-Hydroxybutanoyl-CoA + NAD+ <=> Acetoacetyl-CoA + NADH + H+ (R01975, EC 1.1.1.35). Catalysed by 3-hydroxyacyl-CoA dehydrogenase / enoyl-CoA hydratase / 3-hydroxybutyryl-CoA epimerase: RTTH1527_02640.
  Acetoacetyl-CoA => Acetyl-CoA. 2 Acetyl-CoA <=> CoA + Acetoacetyl-CoA (R00238, EC 2.3.1.9). Catalysed by acetyl-CoA C-acetyltransferase: RTTH1527_03470.
